A KEGG organism pathway
Organism: Azoarcus olearius BH72 (Prokaryotes > Bacteria > Betaproteobacteria > Azoarcus) (part 2 of 2)
Genes are placed on KEGG's reference pathway by orthology. The organism may not use every step.

Reaction sequence 14:
(1) L-Glutamate => gamma-L-Glutamyl-L-cysteine. ATP + L-Glutamate + L-Cysteine <=> ADP + Orthophosphate + gamma-L-Glutamyl-L-cysteine (R00894, EC 6.3.2.2). Catalysed by glutamate---cysteine ligase: gshA (azo3756).
(2) gamma-L-Glutamyl-L-cysteine => Glutathione. ATP + gamma-L-Glutamyl-L-cysteine + Glycine <=> ADP + Orthophosphate + Glutathione (R00497, EC 6.3.2.3). Catalysed by glutathione synthase: gshB (azo3755).

Reaction sequence 15 (genes listed for only part of it):
(1) Uroporphyrinogen III => Precorrin 2. 2 S-Adenosyl-L-methionine + Uroporphyrinogen III <=> 2 S-Adenosyl-L-homocysteine + Precorrin 2 (R03194, EC 2.1.1.107). Catalysed by uroporphyrin-III C-methyltransferase: cobA1 (azo0945), cobA2 (azo3551); uroporphyrin-III C-methyltransferase: hemX (azo0995).
(2) Precorrin 2 => Sirohydrochlorin. Reaction R03947. No gene is listed for this step.
(3) Sirohydrochlorin => Cobalt-sirohydrochlorin. Sirohydrochlorin + Cobalt ion <=> Cobalt-sirohydrochlorin + 2 H+ (R05807, EC 4.99.1.3). Catalysed by sirohydrochlorin cobaltochelatase: azo3377, cbiX (azo3530).
(4) Cobalt-sirohydrochlorin => Cobalt-factor III. Cobalt-sirohydrochlorin + S-Adenosyl-L-methionine <=> Cobalt-factor III + S-Adenosyl-L-homocysteine (R05808, EC 2.1.1.151). Catalysed by precorrin-2/cobalt-factor-2 C20-methyltransferase: cbiL (azo3534).
(5) Cobalt-factor III => Cobalt-precorrin 4. S-Adenosyl-L-methionine + Cobalt-factor III + Reduced acceptor <=> S-Adenosyl-L-homocysteine + Cobalt-precorrin 4 + Acceptor (R11580, EC 2.1.1.272). Catalysed by precorrin-3B C17-methyltransferase / cobalt-factor III methyltransferase: cbiH (azo3537).
(6) Cobalt-precorrin 4 => Cobalt-precorrin 5A. Cobalt-precorrin 4 + S-Adenosyl-L-methionine <=> Cobalt-precorrin 5A + S-Adenosyl-L-homocysteine (R05810, EC 2.1.1.271). Catalysed by precorrin-4/cobalt-precorrin-4 C11-methyltransferase: azo3529.
(7) Cobalt-precorrin 5A => Cobalt-precorrin 5B. Cobalt-precorrin 5A + H2O <=> Cobalt-precorrin 5B + Acetaldehyde (R07772, EC 3.7.1.12). Catalysed by cobalt-precorrin 5A hydrolase: cbiGa (azo3535), cbiGb (azo3536).
(8) Cobalt-precorrin 5B => Cobalt-precorrin 6. Cobalt-precorrin 5B + S-Adenosyl-L-methionine <=> Cobalt-precorrin 6 + S-Adenosyl-L-homocysteine (R07773, EC 2.1.1.195). Catalysed by cobalt-precorrin-5B (C1)-methyltransferase: cbiD (azo3532).
(9) Cobalt-precorrin 6 => Cobalt-dihydro-precorrin 6. Reaction R05812. No gene is listed for this step.
(10) Cobalt-dihydro-precorrin 6 => Cobalt-precorrin 7. Cobalt-dihydro-precorrin 6 + S-Adenosyl-L-methionine <=> Cobalt-precorrin 7 + S-Adenosyl-L-homocysteine + CO2 (R07774, EC 2.1.1.196). Catalysed by precorrin-6B C5,15-methyltransferase / cobalt-precorrin-6B C5,C15-methyltransferase: cbiE (azo3533).
(11) Cobalt-precorrin 7 => Cobalt-precorrin 8. Cobalt-precorrin 7 + S-Adenosyl-L-methionine <=> Cobalt-precorrin 8 + S-Adenosyl-L-homocysteine (R07775, EC 2.1.1.289). Catalysed by precorrin-6B C5,15-methyltransferase / cobalt-precorrin-6B C5,C15-methyltransferase: cbiE.
(12) Cobalt-precorrin 8 <=> Cobyrinate (R05814, EC 5.4.99.60). Catalysed by precorrin-8X/cobalt-precorrin-8 methylmutase: cbiC (azo3531).
(13) Cobyrinate => Cob(II)yrinate a,c diamide. Cobyrinate + 2 L-Glutamine + 2 ATP + 2 H2O <=> Cob(II)yrinate a,c diamide + 2 L-Glutamate + 2 ADP + 2 Orthophosphate (R05815, EC 6.3.5.11). Catalysed by cobyrinic acid a,c-diamide synthase: cobB (azo3550).

Reaction sequence 16 (genes listed for only part of it):
(1) GTP => 2,5-Diamino-6-(5-phospho-D-ribosylamino)pyrimidin-4(3H)-one. GTP + 4 H2O <=> Formate + 2,5-Diamino-6-(5-phospho-D-ribosylamino)pyrimidin-4(3H)-one + 2 Orthophosphate (R00425, EC 3.5.4.25). Catalysed by 3,4-dihydroxy 2-butanone 4-phosphate synthase / GTP cyclohydrolase II: ribAB (azo0319).
(2) 2,5-Diamino-6-(5-phospho-D-ribosylamino)pyrimidin-4(3H)-one => 5-Amino-6-(5'-phosphoribosylamino)uracil. 2,5-Diamino-6-(5-phospho-D-ribosylamino)pyrimidin-4(3H)-one + H2O <=> 5-Amino-6-(5'-phosphoribosylamino)uracil + Ammonia (R03459, EC 3.5.4.26). Catalysed by diaminohydroxyphosphoribosylaminopyrimidine deaminase / 5-amino-6-(5-phosphoribosylamino)uracil reductase: ribD (azo2803).
(3) 5-Amino-6-(5'-phosphoribosylamino)uracil => 5-Amino-6-(5'-phospho-D-ribitylamino)uracil. 5-Amino-6-(5'-phospho-D-ribitylamino)uracil + NADP+ <=> 5-Amino-6-(5'-phosphoribosylamino)uracil + NADPH + H+ (R03458, EC 1.1.1.193). Catalysed by diaminohydroxyphosphoribosylaminopyrimidine deaminase / 5-amino-6-(5-phosphoribosylamino)uracil reductase: ribD.
(4) 5-Amino-6-(5'-phospho-D-ribitylamino)uracil => 5-Amino-6-(1-D-ribitylamino)uracil. Reaction R07280. No gene is listed for this step.
(5) New starting compound: D-Ribulose 5-phosphate => L-3,4-Dihydroxybutan-2-one 4-phosphate. D-Ribulose 5-phosphate <=> L-3,4-Dihydroxybutan-2-one 4-phosphate + Formate (R07281, EC 4.1.99.12). Catalysed by 3,4-dihydroxy 2-butanone 4-phosphate synthase / GTP cyclohydrolase II: ribAB.
(6) 5-Amino-6-(1-D-ribitylamino)uracil + L-3,4-Dihydroxybutan-2-one 4-phosphate => 6,7-Dimethyl-8-(D-ribityl)lumazine. 5-Amino-6-(1-D-ribitylamino)uracil + L-3,4-Dihydroxybutan-2-one 4-phosphate <=> 6,7-Dimethyl-8-(D-ribityl)lumazine + 2 H2O + Orthophosphate (R04457, EC 2.5.1.78). Catalysed by 6,7-dimethyl-8-ribityllumazine synthase: ribH (azo0318).
(7) 6,7-Dimethyl-8-(D-ribityl)lumazine => Riboflavin. 2 6,7-Dimethyl-8-(D-ribityl)lumazine <=> Riboflavin + 5-Amino-6-(1-D-ribitylamino)uracil (R00066, EC 2.5.1.9). Catalysed by riboflavin synthase: ribE (azo0320).
(8) Riboflavin => FMN. ATP + Riboflavin <=> ADP + FMN (R00549, EC 2.7.1.26). Catalysed by riboflavin kinase / FMN adenylyltransferase: ribF (azo1206).
(9) FMN => FAD. ATP + FMN <=> Diphosphate + FAD (R00161, EC 2.7.7.2). Catalysed by riboflavin kinase / FMN adenylyltransferase: ribF.

Reaction sequence 17 (genes listed for only part of it):
(1) Uroporphyrinogen III => Precorrin 2. Reaction R03194 (cobA1, cobA2, hemX), as in step 1 of reaction sequence 15.
(2) Precorrin 2 => Precorrin 3A. S-Adenosyl-L-methionine + Precorrin 2 <=> S-Adenosyl-L-homocysteine + Precorrin 3A + H+ (R03948, EC 2.1.1.130). Catalysed by precorrin-2/cobalt-factor-2 C20-methyltransferase: cbiL.
(3) Precorrin 3A => Precorrin 3B. Reaction R05217. No gene is listed for this step.
(4) Precorrin 3B => Precorrin 4. S-Adenosyl-L-methionine + Precorrin 3B <=> S-Adenosyl-L-homocysteine + Precorrin 4 (R05180, EC 2.1.1.131). Catalysed by precorrin-3B C17-methyltransferase / cobalt-factor III methyltransferase: cbiH.
(5) Precorrin 4 => Precorrin 5. S-Adenosyl-L-methionine + Precorrin 4 <=> S-Adenosyl-L-homocysteine + Precorrin 5 (R05181, EC 2.1.1.133). Catalysed by precorrin-4/cobalt-precorrin-4 C11-methyltransferase: azo3529.
(6) Precorrin 5 => Precorrin 6X. Reaction R05219. No gene is listed for this step.
(7) Precorrin 6X => Precorrin 6Y. Reaction R05150. No gene is listed for this step.
(8) Precorrin 6Y => Precorrin 8X. 2 S-Adenosyl-L-methionine + Precorrin 6Y <=> 2 S-Adenosyl-L-homocysteine + Precorrin 8X + CO2 (R05149, EC 2.1.1.132). Catalysed by precorrin-6B C5,15-methyltransferase / cobalt-precorrin-6B C5,C15-methyltransferase: cbiE.
(9) Precorrin 8X <=> Hydrogenobyrinate (R05177, EC 5.4.99.61). Catalysed by precorrin-8X/cobalt-precorrin-8 methylmutase: cbiC.
(10) Hydrogenobyrinate => Hydrogenobyrinate a,c diamide. Hydrogenobyrinate + 2 L-Glutamine + 2 ATP + 2 H2O <=> Hydrogenobyrinate a,c diamide + 2 Orthophosphate + 2 L-Glutamate + 2 ADP (R05224, EC 6.3.5.9). Catalysed by cobyrinic acid a,c-diamide synthase: cobB.
(11) Hydrogenobyrinate a,c diamide => Cob(II)yrinate a,c diamide. Hydrogenobyrinate a,c diamide + Cobalt ion + ATP + H2O <=> Cob(II)yrinate a,c diamide + Orthophosphate + ADP + H+ (R05227, EC 6.6.1.2). Catalysed by cobaltochelatase CobN: azo2630.

Reaction sequence 18:
(1) L-Glutamine => Carbamoyl phosphate. 2 ATP + L-Glutamine + HCO3- + H2O <=> 2 ADP + Orthophosphate + L-Glutamate + Carbamoyl phosphate (R00575, EC 6.3.5.5). Catalysed by carbamoyl-phosphate synthase large subunit: carB (azo1382); carbamoyl-phosphate synthase small subunit: carA (azo1381).
(2) Carbamoyl phosphate => N-Carbamoyl-L-aspartate. Carbamoyl phosphate + L-Aspartate <=> Orthophosphate + N-Carbamoyl-L-aspartate (R01397, EC 2.1.3.2). Catalysed by aspartate carbamoyltransferase catalytic subunit: pyrB (azo3462).
(3) N-Carbamoyl-L-aspartate => (S)-Dihydroorotate. (S)-Dihydroorotate + H2O <=> N-Carbamoyl-L-aspartate (R01993, EC 3.5.2.3). Catalysed by dihydroorotase: pyrC (azo0873), pyrX (azo3463).
(4) (S)-Dihydroorotate => Orotate. (S)-Dihydroorotate + Quinone <=> Orotate + Hydroquinone (R01868, EC 1.3.5.2). Catalysed by dihydroorotate dehydrogenase: pyrD (azo2210).
(5) Orotate + 5-Phospho-alpha-D-ribose 1-diphosphate => Orotidine 5'-phosphate. Orotidine 5'-phosphate + Diphosphate <=> Orotate + 5-Phospho-alpha-D-ribose 1-diphosphate (R01870, EC 2.4.2.10). Catalysed by orotate phosphoribosyltransferase: pyrE (azo3663).
(6) Orotidine 5'-phosphate => UMP. Orotidine 5'-phosphate <=> UMP + CO2 (R00965, EC 4.1.1.23). Catalysed by orotidine-5'-phosphate decarboxylase: pyrF (azo3659).

Reaction sequence 19 (genes listed for only part of it):
(1) Sulfur-carrier protein => Adenylyl-[sulfur-carrier protein]. Reaction R07459. No gene is listed for this step.
(2) Adenylyl-[sulfur-carrier protein] => Thiocarboxy-[sulfur-carrier protein]. Reaction R07461. No gene is listed for this step.
(3) New starting compound: L-Tyrosine => Iminoglycine. Reaction R10246. No gene is listed for this step.
(4) 1-Deoxy-D-xylulose 5-phosphate + Iminoglycine + Thiocarboxy-[sulfur-carrier protein] => 2-[(2R,5Z)-2-Carboxy-4-methylthiazol-5(2H)-ylidene]ethyl phosphate. 1-Deoxy-D-xylulose 5-phosphate + Iminoglycine + Thiocarboxy-[sulfur-carrier protein] <=> 2-[(2R,5Z)-2-Carboxy-4-methylthiazol-5(2H)-ylidene]ethyl phosphate + Sulfur-carrier protein + 2 H2O (R10247, EC 2.8.1.10). Catalysed by thiazole synthase: azo3969.
(5) 2-[(2R,5Z)-2-Carboxy-4-methylthiazol-5(2H)-ylidene]ethyl phosphate => 2-(2-Carboxy-4-methylthiazol-5-yl)ethyl phosphate. Reaction R09977. No gene is listed for this step.
(6) New starting compound: Aminoimidazole ribotide => 4-Amino-2-methyl-5-(phosphooxymethyl)pyrimidine. Aminoimidazole ribotide + S-Adenosyl-L-methionine <=> 4-Amino-2-methyl-5-(phosphooxymethyl)pyrimidine + 5'-Deoxyadenosine + L-Methionine + Formate + CO (R03472, EC 4.1.99.17). Catalysed by phosphomethylpyrimidine synthase: thiC (azo0840).
(7) 4-Amino-2-methyl-5-(phosphooxymethyl)pyrimidine => 4-Amino-5-hydroxymethyl-2-methylpyrimidine diphosphate. ATP + 4-Amino-2-methyl-5-(phosphooxymethyl)pyrimidine <=> ADP + 4-Amino-5-hydroxymethyl-2-methylpyrimidine diphosphate (R04509, EC 2.7.4.7). Catalysed by hydroxymethylpyrimidine/phosphomethylpyrimidine kinase: thiD1 (azo0841), thiD2 (azo3451).
(8) 4-Amino-5-hydroxymethyl-2-methylpyrimidine diphosphate + 2-(2-Carboxy-4-methylthiazol-5-yl)ethyl phosphate => Thiamin monophosphate. 4-Amino-5-hydroxymethyl-2-methylpyrimidine diphosphate + 2-(2-Carboxy-4-methylthiazol-5-yl)ethyl phosphate <=> Thiamin monophosphate + Diphosphate + CO2 (R10712, EC 2.5.1.3). Catalysed by thiamine-phosphate pyrophosphorylase: thiE (azo3450).
(9) Thiamin monophosphate => Thiamin diphosphate. ATP + Thiamin monophosphate <=> ADP + Thiamin diphosphate (R00617, EC 2.7.4.16). Catalysed by thiamine-monophosphate kinase: thiL (azo0510).

Reaction sequence 20 (genes listed for only part of it):
(1) D-Erythrose 4-phosphate <=> 4-Phospho-D-erythronate. D-Erythrose 4-phosphate + NAD+ + H2O <=> 4-Phospho-D-erythronate + NADH + H+ (R01825, EC 1.2.1.72). Catalysed by D-erythrose 4-phosphate dehydrogenase: gapB (azo2418).
(2) 4-Phospho-D-erythronate <=> 2-Oxo-3-hydroxy-4-phosphobutanoate. Reaction R04210. No gene is listed for this step.
(3) 2-Oxo-3-hydroxy-4-phosphobutanoate <=> O-Phospho-4-hydroxy-L-threonine. O-Phospho-4-hydroxy-L-threonine + 2-Oxoglutarate <=> 2-Oxo-3-hydroxy-4-phosphobutanoate + L-Glutamate (R05085, EC 2.6.1.52). Catalysed by phosphoserine aminotransferase: serC (azo1067).
(4) O-Phospho-4-hydroxy-L-threonine => 2-Amino-3-oxo-4-phosphonooxybutyrate. O-Phospho-4-hydroxy-L-threonine + NAD+ <=> 2-Amino-3-oxo-4-phosphonooxybutyrate + NADH + H+ (R05681, EC 1.1.1.262). Catalysed by 4-hydroxythreonine-4-phosphate dehydrogenase: pdxA (azo2885).
(5) 2-Amino-3-oxo-4-phosphonooxybutyrate => 3-Amino-2-oxopropyl phosphate. 2-Amino-3-oxo-4-phosphonooxybutyrate <=> 3-Amino-2-oxopropyl phosphate + CO2 (R07406, EC 1.1.1.262). Catalysed by 4-hydroxythreonine-4-phosphate dehydrogenase: pdxA.
(6) 3-Amino-2-oxopropyl phosphate => Pyridoxine phosphate. 3-Amino-2-oxopropyl phosphate + 1-Deoxy-D-xylulose 5-phosphate <=> Pyridoxine phosphate + Orthophosphate + 2 H2O (R05838, EC 2.6.99.2). Catalysed by pyridoxine 5-phosphate synthase: pdxJ (azo1645).
(7) Pyridoxine phosphate => Pyridoxal phosphate. Reaction R00278. No gene is listed for this step.

Reaction sequence 21 (genes listed for only part of it):
(1) L-Valine <=> 3-Methyl-2-oxobutanoic acid. L-Valine + 2-Oxoglutarate <=> 3-Methyl-2-oxobutanoic acid + L-Glutamate (R01214, EC 2.6.1.42). Catalysed by branched-chain amino acid aminotransferase: ilvE1 (azo0133), ilvE2 (azo2775).
(2) 3-Methyl-2-oxobutanoic acid => 2-Dehydropantoate. 5,10-Methylenetetrahydrofolate + 3-Methyl-2-oxobutanoic acid + H2O <=> Tetrahydrofolate + 2-Dehydropantoate (R01226, EC 2.1.2.11). Catalysed by 3-methyl-2-oxobutanoate hydroxymethyltransferase: panB (azo3144).
(3) 2-Dehydropantoate => (R)-Pantoate. (R)-Pantoate + NADP+ <=> 2-Dehydropantoate + NADPH + H+ (R02472, EC 1.1.1.169). Catalysed by 2-dehydropantoate 2-reductase: apbA1 (azo0192), apbA2 (azo1994), panE1 (azo2471), panE2 (azo2607).
(4) New starting compound: L-Aspartate => beta-Alanine. Reaction R00489. No gene is listed for this step.
(5) (R)-Pantoate + beta-Alanine => Pantothenate. ATP + (R)-Pantoate + beta-Alanine <=> AMP + Diphosphate + Pantothenate (R02473, EC 6.3.2.1). Catalysed by pantoate--beta-alanine ligase: panC (azo3145).

Reaction sequence 22 (genes listed for only part of it):
(1) Tetrahydrofolate => 5,10-Methylenetetrahydrofolate. 5,10-Methylenetetrahydrofolate + Glycine + H2O <=> Tetrahydrofolate + L-Serine (R00945, EC 2.1.2.1). Catalysed by glycine hydroxymethyltransferase: glyA (azo2801).
(2) 5,10-Methylenetetrahydrofolate <=> 5,10-Methenyltetrahydrofolate. 5,10-Methylenetetrahydrofolate + NADP+ <=> 5,10-Methenyltetrahydrofolate + NADPH (R01220, EC 1.5.1.5). Catalysed by methylenetetrahydrofolate dehydrogenase (NADP+) / methenyltetrahydrofolate cyclohydrolase: folD (azo1377).
(3) 5,10-Methenyltetrahydrofolate <=> 10-Formyltetrahydrofolate. 5,10-Methenyltetrahydrofolate + H2O <=> 10-Formyltetrahydrofolate + H+ (R01655, EC 3.5.4.9). Catalysed by methylenetetrahydrofolate dehydrogenase (NADP+) / methenyltetrahydrofolate cyclohydrolase: folD.
(4) 10-Formyltetrahydrofolate => Tetrahydrofolate. Reaction R00943. No gene is listed for this step.

Further reactions:
- 1,4-Dihydroxy-2-naphthoate + all-trans-Polyprenyl diphosphate => Demethylmenaquinol. all-trans-Polyprenyl diphosphate + 1,4-Dihydroxy-2-naphthoate <=> Demethylmenaquinol + Diphosphate + CO2 (R10757, EC 2.5.1.74). Catalysed by 1,4-dihydroxy-2-naphthoate polyprenyltransferase: menA (azo3613).
- Demethylmenaquinol => Menaquinol. Demethylmenaquinol + S-Adenosyl-L-methionine <=> Menaquinol + S-Adenosyl-L-homocysteine (R09736, EC 2.1.1.163). Catalysed by demethylmenaquinone methyltransferase / 2-methoxy-6-polyprenyl-1,4-benzoquinol methylase: ubiE1, ubiE2.
- Coproporphyrin III => Fe-coproporphyrin III. Fe-coproporphyrin III + 2 H+ <=> Coproporphyrin III + Fe2+ (R11329, EC 4.99.1.9). Catalysed by protoporphyrin/coproporphyrin ferrochelatase: hemH.
- D-Glucose 1-phosphate => UDP-glucose. UTP + D-Glucose 1-phosphate <=> Diphosphate + UDP-glucose (R00289, EC 2.7.7.9). Catalysed by UTP--glucose-1-phosphate uridylyltransferase: galU (azo2000).
- UDP-glucose => UDP-glucuronate. UDP-glucose + H2O + 2 NAD+ <=> UDP-glucuronate + 2 NADH + 2 H+ (R00286, EC 1.1.1.22). Catalysed by UDPglucose 6-dehydrogenase: ugd (azo1076), udgH (azo2232).
- L-Gulonate => L-Gulono-1,4-lactone. L-Gulono-1,4-lactone + H2O <=> L-Gulonate (R02933, EC 3.1.1.17). Catalysed by gluconolactonase: gnl (azo2341).
- Thiamin monophosphate => Thiamine. Thiamin monophosphate + H2O <=> Thiamine + Orthophosphate (R02135, EC 3.1.3.1). Catalysed by alkaline phosphatase: azo3855.
- 3-Aminopropanal => beta-Alanine. 3-Aminopropanal + NAD+ + H2O <=> beta-Alanine + NADH + H+ (R00904, EC 1.2.1.3). Catalysed by aldehyde dehydrogenase (NAD+): aldH (azo0215), cddD (azo2852).
- 8-Amino-7-(carboxyamino)nonanoate => Dethiobiotin. 8-Amino-7-(carboxyamino)nonanoate + ATP <=> Dethiobiotin + ADP + Orthophosphate (R12934, EC 6.3.3.3). Catalysed by dethiobiotin synthetase: bioD.
- Chorismate => 4-Amino-4-deoxychorismate. Chorismate + L-Glutamine <=> 4-Amino-4-deoxychorismate + L-Glutamate (R01716, EC 2.6.1.85). Catalysed by para-aminobenzoate synthetase / 4-amino-4-deoxychorismate lyase: pabB (azo0198).
- 4-Amino-4-deoxychorismate => 4-Aminobenzoate. 4-Amino-4-deoxychorismate <=> 4-Aminobenzoate + Pyruvate (R05553, EC 4.1.3.38). Catalysed by para-aminobenzoate synthetase / 4-amino-4-deoxychorismate lyase: pabB.
- Phylloquinone => Phylloquinol. Phylloquinone + NADH + H+ <=> Phylloquinol + NAD+ (R03816, EC 1.6.5.2). Catalysed by NAD(P)H dehydrogenase (quinone): drgA (azo1477), nqo1 (azo1583); NAD(P)H dehydrogenase (quinone): wrbA1 (azo2968), wrbA2 (azo3164), wrbA3 (azo3516).
- Heme => Heme O. Heme + H2O + trans,trans-Farnesyl diphosphate <=> Heme O + Diphosphate (R07411, EC 2.5.1.141). Catalysed by heme o synthase: coxD (azo3294).
- Heme O => Heme A. Heme O + H2O + 2 Acceptor <=> Heme A + 2 Reduced acceptor (R07412, EC 1.17.99.9). Catalysed by heme a synthase: azo3295.
- GTP => 7,8-Dihydroneopterin 3'-triphosphate. GTP + H2O <=> 7,8-Dihydroneopterin 3'-triphosphate + Formate (R00424, EC 3.5.4.16). Catalysed by GTP cyclohydrolase IA: folE; GTP cyclohydrolase IB: azo1197.
- 7,8-Dihydroneopterin 3'-triphosphate => 6-Pyruvoyltetrahydropterin. 7,8-Dihydroneopterin 3'-triphosphate <=> 6-Pyruvoyltetrahydropterin + Triphosphate (R04286, EC 4.2.3.12). Catalysed by 6-pyruvoyltetrahydropterin/6-carboxytetrahydropterin synthase: azo3118.
- 4-Methyl-5-(2-phosphooxyethyl)thiazole + 4-Amino-5-hydroxymethyl-2-methylpyrimidine diphosphate => Thiamin monophosphate. 4-Amino-5-hydroxymethyl-2-methylpyrimidine diphosphate + 4-Methyl-5-(2-phosphooxyethyl)thiazole <=> Diphosphate + Thiamin monophosphate (R03223, EC 2.5.1.3). Catalysed by thiamine-phosphate pyrophosphorylase: thiE.
- Menaquinone => Menaquinol. Menaquinone + H+ + NADH <=> Menaquinol + NAD+ (R02964, EC 1.6.5.2). Catalysed by NAD(P)H dehydrogenase (quinone): drgA, nqo1; NAD(P)H dehydrogenase (quinone): wrbA1, wrbA2, wrbA3.
- NAD+ => NADP+. ATP + NAD+ <=> ADP + NADP+ (R00104, EC 2.7.1.23). Catalysed by NAD+ kinase: ppnK (azo2580).
- Dihydrofolate <=> Folate. Dihydrofolate + NAD+ <=> Folate + NADH + H+ (R02235, EC 1.5.1.3). Catalysed by dihydrofolate reductase: folA.
- Folate => Tetrahydrofolate. Tetrahydrofolate + 2 NAD+ <=> Folate + 2 NADH + 2 H+ (R00937, EC 1.5.1.3). Catalysed by dihydrofolate reductase: folA.
- Tetrahydrofolate <=> THF-L-glutamate. ATP + Tetrahydrofolate + L-Glutamate <=> ADP + Orthophosphate + THF-L-glutamate (R00942, EC 6.3.2.17). Catalysed by dihydrofolate synthase / folylpolyglutamate synthase: folC.
- Folate => Tetrahydrofolate. Tetrahydrofolate + 2 NADP+ <=> Folate + 2 NADPH + 2 H+ (R00940, EC 1.5.1.3). Catalysed by dihydrofolate reductase: folA.
- Dihydrofolate <=> Folate. Dihydrofolate + NADP+ <=> Folate + NADPH + H+ (R02236, EC 1.5.1.3). Catalysed by dihydrofolate reductase: folA.
- UDP-glucuronate <=> UDP-D-galacturonate (R01385, EC 5.1.3.6). Catalysed by UDP-glucuronate 4-epimerase: wbnF (azo0852).
- 4-Amino-5-hydroxymethyl-2-methylpyrimidine => 4-Amino-2-methyl-5-(phosphooxymethyl)pyrimidine. ATP + 4-Amino-5-hydroxymethyl-2-methylpyrimidine <=> ADP + 4-Amino-2-methyl-5-(phosphooxymethyl)pyrimidine (R03471, EC 2.7.1.49). Catalysed by hydroxymethylpyrimidine/phosphomethylpyrimidine kinase: thiD1, thiD2.
- Enzyme N6-(dihydrolipoyl)lysine <=> Enzyme N6-(lipoyl)lysine. Enzyme N6-(dihydrolipoyl)lysine + NAD+ <=> Enzyme N6-(lipoyl)lysine + NADH + H+ (R07618, EC 1.8.1.4). Catalysed by dihydrolipoyl dehydrogenase: lpdA (azo1371), odhL (azo1557).
- L-Methionine => S-Adenosyl-L-methionine. Orthophosphate + Diphosphate + S-Adenosyl-L-methionine <=> ATP + L-Methionine + H2O (R00177, EC 2.5.1.6). Catalysed by S-adenosylmethionine synthetase: metK (azo0589).
- Cob(I)alamin => Cobamide coenzyme. ATP + Cob(I)alamin <=> Triphosphate + Cobamide coenzyme (R01492, EC 2.5.1.17). Catalysed by cob(I)alamin adenosyltransferase: azo2781, cobO.
- Biopterin => Tetrahydrobiopterin. Tetrahydrobiopterin + 2 NADP+ <=> Biopterin + 2 NADPH + 2 H+ (R01812, EC 1.5.1.33). Catalysed by pteridine reductase: azo0486.
- 3-(4-Hydroxyphenyl)pyruvate => Homogentisate. 3-(4-Hydroxyphenyl)pyruvate + Oxygen <=> Homogentisate + CO2 (R02521, EC 1.13.11.27). Catalysed by 4-hydroxyphenylpyruvate dioxygenase: hppD (azo1193).
- L-Cysteine => [Enzyme]-S-sulfanylcysteine. [Enzyme]-cysteine + L-Cysteine <=> [Enzyme]-S-sulfanylcysteine + L-Alanine (R07460, EC 2.8.1.7). Catalysed by cysteine desulfurase: nifS (azo0552), iscS1 (azo2016), iscS2 (azo2017).
- Reduced FMN => Dimethylbenzimidazole. Reduced FMN + Oxygen <=> Dimethylbenzimidazole + D-Erythrose 4-phosphate + H2O (R09083, EC 1.13.11.79). Catalysed by 5,6-dimethylbenzimidazole synthase: azo3524.
- Octanoic acid => [Lipoyl-carrier protein E2]-N6-octanoyl-L-lysine. ATP + Octanoic acid + Lipoyl-carrier protein E2 <=> [Lipoyl-carrier protein E2]-N6-octanoyl-L-lysine + AMP + Diphosphate (R12429, EC 6.3.1.20). Catalysed by lipoate---protein ligase: azo3871.
- Biopterin => 7,8-Dihydrobiopterin. 7,8-Dihydrobiopterin + NADP+ <=> Biopterin + NADPH + H+ (R12644, EC 1.5.1.33). Catalysed by pteridine reductase: azo0486.
- 7,8-Dihydrobiopterin => Tetrahydrobiopterin. Tetrahydrobiopterin + NADP+ <=> 7,8-Dihydrobiopterin + NADPH + H+ (R11765, EC 1.5.1.3, 1.5.1.33). Catalysed by dihydrofolate reductase: folA; pteridine reductase: azo0486.
- THF-polyglutamate <=> THF-polyglutamate. ATP + THF-polyglutamate(n) + L-Glutamate <=> ADP + Orthophosphate + THF-polyglutamate(n+1) (R04241, EC 6.3.2.17). Catalysed by dihydrofolate synthase / folylpolyglutamate synthase: folC.

Other genes on the map:
- azo0372: conserved hypothetical protein [K24843]

The pathway described above: Biosynthesis of cofactors - Azoarcus olearius BH72
KEGG pathway azo01240

Modules complete in this genome:
- Tetrahydrofolate biosynthesis, GTP => THF (M00126)
- Adenine ribonucleotide biosynthesis, IMP => ADP,ATP (M00049)
- Pyrimidine ribonucleotide biosynthesis, UMP => UDP/UTP,CDP/CTP (M00052)
- NAD biosynthesis, aspartate => quinolinate => NAD (M00115)
- Ubiquinone biosynthesis, prokaryotes, chorismate (+ polyprenyl-PP) => ubiquinol (M00117)
- Glutathione biosynthesis, glutamate => glutathione (M00118)
- Coenzyme A biosynthesis, pantothenate => CoA (M00120)
- Heme biosynthesis, plants and bacteria, glutamate => heme (M00121)
- Cobalamin biosynthesis, cobyrinate a,c-diamide => cobalamin (M00122)
- Biotin biosynthesis, pimeloyl-ACP/CoA => biotin (M00123)
- Pimeloyl-ACP biosynthesis, BioC-BioH pathway, malonyl-ACP => pimeloyl-ACP (M00572)
- Lipoic acid biosynthesis, plants and bacteria, octanoyl-ACP => dihydrolipoyl-E2/H (M00881)
- Molybdenum cofactor biosynthesis, GTP => molybdenum cofactor (M00880)
- Ubiquinone biosynthesis, O2-independent, prokaryotes, chorismate (+ polyprenyl-PP) => ubiquinol (M00989)
